A KEGG organism pathway
Organism: Maribacter sp. 1_2014MBL_MicDiv (Prokaryotes > Bacteria > Bacteroidota > Maribacter)
Genes are placed on KEGG's reference pathway by orthology. The organism may not use every step.

Reaction sequence 1:
(1) Dimethylallyl diphosphate + Isopentenyl diphosphate => Geranyl diphosphate. Dimethylallyl diphosphate + Isopentenyl diphosphate <=> Diphosphate + Geranyl diphosphate (R01658, EC 2.5.1.1). Catalysed by geranylgeranyl diphosphate synthase, type II: YQ22_09450.
(2) Geranyl diphosphate + Isopentenyl diphosphate => trans,trans-Farnesyl diphosphate. Geranyl diphosphate + Isopentenyl diphosphate <=> Diphosphate + trans,trans-Farnesyl diphosphate (R02003, EC 2.5.1.10). Catalysed by geranylgeranyl diphosphate synthase, type II: YQ22_09450.
(3) trans,trans-Farnesyl diphosphate + Isopentenyl diphosphate => Geranylgeranyl diphosphate. trans,trans-Farnesyl diphosphate + Isopentenyl diphosphate <=> Diphosphate + Geranylgeranyl diphosphate (R02061, EC 2.5.1.29). Catalysed by geranylgeranyl diphosphate synthase, type II: YQ22_09450.

Reaction sequence 2 (genes listed for only part of it):
(1) Acetyl-CoA <=> Acetoacetyl-CoA. 2 Acetyl-CoA <=> CoA + Acetoacetyl-CoA (R00238, EC 2.3.1.9). Catalysed by acetyl-CoA C-acetyltransferase: YQ22_02395.
(2) Acetoacetyl-CoA + Acetyl-CoA => (S)-3-Hydroxy-3-methylglutaryl-CoA. Reaction R01978. No gene is listed for this step.
(3) (S)-3-Hydroxy-3-methylglutaryl-CoA => (R)-Mevalonate. Reaction R02082. No gene is listed for this step.
(4) (R)-Mevalonate => (R)-5-Phosphomevalonate. ATP + (R)-Mevalonate <=> ADP + (R)-5-Phosphomevalonate (R02245, EC 2.7.1.36). Catalysed by mevalonate kinase: YQ22_05925.
(5) (R)-5-Phosphomevalonate => (R)-5-Diphosphomevalonate. Reaction R03245. No gene is listed for this step.
(6) (R)-5-Diphosphomevalonate => Isopentenyl diphosphate. ATP + (R)-5-Diphosphomevalonate <=> ADP + Orthophosphate + Isopentenyl diphosphate + CO2 (R01121, EC 4.1.1.33). Catalysed by diphosphomevalonate decarboxylase: YQ22_05930.
(7) Isopentenyl diphosphate <=> Dimethylallyl diphosphate (R01123, EC 5.3.3.2). Catalysed by isopentenyl-diphosphate Delta-isomerase: YQ22_03135.

Further reactions:
(S)-3-Hydroxy-3-methylglutaryl-CoA <=> (R)-Mevalonate. (R)-Mevalonate + CoA + 2 NAD+ <=> (S)-3-Hydroxy-3-methylglutaryl-CoA + 2 NADH + 2 H+ (R02081, EC 1.1.1.88). Catalysed by hydroxymethylglutaryl-CoA reductase: YQ22_05670.
D-Glyceraldehyde 3-phosphate + Pyruvate <=> 1-Deoxy-D-xylulose 5-phosphate. Pyruvate + D-Glyceraldehyde 3-phosphate <=> 1-Deoxy-D-xylulose 5-phosphate + CO2 (R05636, EC 2.2.1.7). Catalysed by 1-deoxy-D-xylulose-5-phosphate synthase: YQ22_09345.
trans,trans-Farnesyl diphosphate => di-trans,poly-cis-Undecaprenyl diphosphate. trans,trans-Farnesyl diphosphate + 8 Isopentenyl diphosphate <=> di-trans,poly-cis-Undecaprenyl diphosphate + 8 Diphosphate (R06447, EC 2.5.1.31). Catalysed by undecaprenyl diphosphate synthase: YQ22_11425.
trans,trans-Farnesyl diphosphate => all-trans-Octaprenyl diphosphate. trans,trans-Farnesyl diphosphate + 5 Isopentenyl diphosphate <=> all-trans-Octaprenyl diphosphate + 5 Diphosphate (R09248, EC 2.5.1.90). Catalysed by octaprenyl-diphosphate synthase: YQ22_04110.
S-Farnesyl protein => Protein C-terminal S-farnesyl-L-cysteine. S-Farnesyl protein + H2O <=> Protein C-terminal S-farnesyl-L-cysteine + Peptide (R09845, EC 3.4.24.84). Catalysed by STE24 endopeptidase: YQ22_14445.

The pathway described above: Terpenoid backbone biosynthesis - Maribacter sp. 1_2014MBL_MicDiv
KEGG pathway marm00900
Class: Metabolism > Metabolism of terpenoids and polyketides

Modules complete in this genome:
C10-C20 isoprenoid biosynthesis, bacteria (M00364)
